One subsystem of AGORA2 Actinomyces massiliensis 4401292, a genome-scale metabolic model of Actinomyces massiliensis 4401292, version 2.01: 4 reactions and 6 genes.

1. Sulfite reductase (ferredoxin), EC 1.8.7.1
   3 Oxidized ferredoxin + 3 H2O + Hydrogen sulfide <-> 3 Reduced ferredoxin + 2 H+ + Sulfite  (cytosol)
   Genes: W5W_RS0107395

2. Sulfate adenyltransferase, EC 2.7.7.4
   ATP + GTP + H2O + sulfate -> 5-adenylyl sulfate(2-) + GDP + phosphate + Diphosphate  (cytosol)
   Genes: W5W_RS0107380 and W5W_RS0107385

3. AMP,sulfite:thioredoxin-disulfide oxidoreductase(adenosine-5-phosphosulfate-forming), EC 1.8.4.10
   H2O + Phosphoadenosine phosphosulfate + Reduced thioredoxin -> AMP + 2 H+ + phosphate + Sulfite + Oxidized thioredoxin  (cytosol)
   Genes: W5W_RS0107390 and W5W_RS0107390

4. Thioredoxin reductase (EC 1.8.1.9)
   H+ + NADPH + Oxidized thioredoxin <-> NADP+ + Reduced thioredoxin  (cytosol)
   Genes: W5W_RS0102855 or W5W_RS0102515

Subsystem: Sulfur metabolism